Dioxin degradation in Intrasporangium calvum (strain ATCC 23552 / DSM 43043 / JCM 3097 / NBRC 12989 / 7 KIP)
Subsystem of Path2Models BMID000000140455, a genome-scale metabolic model of Intrasporangium calvum (strain ATCC 23552 / DSM 43043 / JCM 3097 / NBRC 12989 / 7 KIP). It holds 10 reactions and 18 genes.
The model assigns no subsystems; reactions are grouped by the KEGG pathway of their KEGG reaction, so a group may be only a fragment of its pathway. Arrows are two-way because the pipeline did not curate directions.

reaction | equation | compartment | EC | gene rule | PMID
MNXR353_i: acetaldehyde:NAD+ oxidoreductase (CoA-acetylating) | H(+) + NADH(2-) + acetyl-CoA(4-) ⇌ CoA + acetaldehyde + NAD(+) | intracellular | 1.2.1.10 | Intca_1095 or MetaCyc_GH9U_1108_MONOMER or MetaCyc_GH9U_1240_MONOMER or MetaCyc_GH9U_1505_MONOMER or MetaCyc_GH9U_2187_MONOMER or MetaCyc_GH9U_2295_MONOMER or MetaCyc_GH9U_2393_MONOMER or MetaCyc_GH9U_1112_MONOMER | -
MNXR2997_i: 4-hydroxy-2-oxopentanoate pyruvate-lyase (acetaldehyde-forming) | pyruvate + acetaldehyde ⇌ 4-hydroxy-2-oxopentanoate | intracellular | 4.1.3.39 | Intca_1094 or MetaCyc_GH9U_1111_MONOMER | -
MNXR3976_i: R02601 | H2O + 2-Hydroxy-2,4-pentadienoate ⇌ 4-hydroxy-2-oxopentanoate | intracellular | 4.2.1.-, 4.2.1.80 | MetaCyc_GH9U_1113_MONOMER | -
MNXR6788_i: biphenyl,NADH2:oxygen oxidoreductase (2,3-hydroxylating) | H(+) + NADH(2-) + biphenyl + dioxygen ⇌ (1S,2R)-3-phenylcyclohexa-3,5-diene-1,2-diol + NAD(+) | intracellular | 1.14.12.18 | Intca_2070 | -
MNXR15995_i: biphenyl,NADH:oxygen oxidoreductase (2,3-hydroxylating) | H(+) + biphenyl + dioxygen + NADPH ⇌ (1S,2R)-3-phenylcyclohexa-3,5-diene-1,2-diol + NADP(+) | intracellular | 1.14.12.18 | Intca_2070 | -
MNXR15994_i: R05262 | H(+) + dioxygen + NADPH + 4-chlorobiphenyl ⇌ NADP(+) + (1S,2R)-3-(4-chlorophenyl)cyclohexa-3,5-diene-1,2-diol | intracellular | 1.14.12.18 | Intca_2070 | -
MNXR15993_i: biphenyl,NADH:oxygen oxidoreductase (2,3-hydroxylating) | H(+) + NADH(2-) + dioxygen + 4-chlorobiphenyl ⇌ (1S,2R)-3-(4-chlorophenyl)cyclohexa-3,5-diene-1,2-diol + NAD(+) | intracellular | 1.14.12.18 | Intca_2070 | -
MNXR7212_i: salicylate,NADH:oxygen oxidoreductase (1-hydroxylating, decarboxylating) | 2 H(+) + NADH(2-) + salicylate + dioxygen ⇌ CO(2) + catechol + H2O + NAD(+) | intracellular | 1.14.13.1 | Intca_0846 or Intca_3430 | -
MNXR59375_i: 4-Oxalocrotonate carboxy-lyase | H(+) + (3E)-2-oxohex-3-enedioate ⇌ CO(2) + 2-Hydroxy-2,4-pentadienoate | intracellular | 4.1.1.77 | Intca_1093 or MetaCyc_GH9U_1110_MONOMER | -
MNXR59574_i: R03966 | (3E)-2-oxohex-3-enedioate ⇌ (3E)-2-oxohex-3-enedioate | intracellular | 5.3.2.-, 5.3.2.6 | Intca_1092 or MetaCyc_GH9U_1109_MONOMER | -

Genes: Intca_1094, MetaCyc_GH9U_1111_MONOMER, Intca_1092, MetaCyc_GH9U_1109_MONOMER, Intca_1093, MetaCyc_GH9U_1110_MONOMER, Intca_1095, MetaCyc_GH9U_1108_MONOMER, MetaCyc_GH9U_1240_MONOMER, MetaCyc_GH9U_1505_MONOMER, MetaCyc_GH9U_2187_MONOMER, MetaCyc_GH9U_2295_MONOMER, MetaCyc_GH9U_2393_MONOMER, MetaCyc_GH9U_1112_MONOMER, Intca_2070, Intca_0846, Intca_3430, MetaCyc_GH9U_1113_MONOMER